blankName (bioengtaltech/eciYali5-GEM): Glycine, serine and threonine metabolism
Organism: Yarrowia lipolytica CLIB122
39 reactions and 23 genes.

1. Aminoacetone:oxygen oxidoreductase(deaminating)(flavin-containing) (200)
   oxygen + aminoacetone + H2O + 0.780944 prot_standard → hydrogen peroxide + methylglyoxal + ammonium  (cytoplasm)

2. aspartate kinase (215)
   ATP + L-aspartate + 0.0670277 prot_Q6C9F1 → ADP + 4-phospho-L-aspartate  (cytoplasm)
   Genes: YALI0D11704g

3. aspartate-semialdehyde dehydrogenase (219)
   H+_p+1 + 4-phospho-L-aspartate + NADPH + 1.50397 prot_Q6C968 → L-aspartate 4-semialdehyde + phosphate + NADP(+)  (cytoplasm)
   Genes: YALI0D13596g

4. homoserine dehydrogenase (NADP) (547)
   H+_p+1 + L-aspartate 4-semialdehyde + NADPH + 0.297564 prot_Q6CAP2 → NADP(+) + L-homoserine  (cytoplasm)
   Genes: YALI0D01089g

5. L-allo-threonine dehydrogenase (676)
   NADP(+) + L-allothreonine + 6.95416 prot_Q6CCQ8 → H+_p+1 + NADPH + L-2-amino-3-oxobutanoate  (cytoplasm)
   Genes: YALI0C07414g

6. L-allo-threonine dehydrogenase (reversible) (676_REV)
   H+_p+1 + NADPH + L-2-amino-3-oxobutanoate + 3.42967 prot_Q6CCQ8 → NADP(+) + L-allothreonine  (cytoplasm)
   Genes: YALI0C07414g

7. L-serine dehydrogenase (690)
   NADP(+) + L-serine + 0.740808 prot_Q6CCQ8 → H+_p+1 + NADPH + L-alpha-formylglycine  (cytoplasm)
   Genes: YALI0C07414g

8. L-allo-threonine aldolase (675)
   L-allothreonine + 10.5037 prot_Q6CG81 → acetaldehyde + L-glycine  (cytoplasm)
   Genes: YALI0A21417g

9. glycine hydroxymethyltransferase (reversible) (502_REV_EXP_1)
   5,10-methylenetetrahydrofolate + L-glycine + H2O + 27.1984 prot_Q6C859 → L-serine + THF  (cytoplasm)
   Genes: YALI0D22484g

10. cystathionine beta-synthase (309)
   L-homocysteine + L-serine + 0.750388 prot_Q6C6J2 → H2O + L-cystathionine  (cytoplasm)
   Genes: YALI0E09108g

11. cystathionine g-lyase (310_EXP_1)
   H2O + L-cystathionine + 0.5304 prot_Q6CAR4 → ammonium + 2-oxobutanoate + L-cysteine  (cytoplasm)
   Genes: YALI0D00605g

12. cystathionine g-lyase (310_EXP_2)
   H2O + L-cystathionine + 0.657529 prot_Q6C2Q9 → ammonium + 2-oxobutanoate + L-cysteine  (cytoplasm)
   Genes: YALI0F05874g

13. glycine hydroxymethyltransferase (502_EXP_1)
   L-serine + THF + 0.0230039 prot_Q6C859 → 5,10-methylenetetrahydrofolate + L-glycine + H2O  (cytoplasm)
   Genes: YALI0D22484g

14. glycine hydroxymethyltransferase (reversible) (502_REV_EXP_2)
   5,10-methylenetetrahydrofolate + L-glycine + H2O + 5.85012 prot_Q6C5P5 → L-serine + THF  (cytoplasm)
   Genes: YALI0E16346g

15. glycine hydroxymethyltransferase (502_EXP_2)
   L-serine + THF + 0.0224379 prot_Q6C5P5 → 5,10-methylenetetrahydrofolate + L-glycine + H2O  (cytoplasm)
   Genes: YALI0E16346g

16. L-Serine:glyoxylate aminotransferase (reversible) (R00588_REV)
   hydroxypyruvate + L-glycine + 0.477128 prot_Q6C5N1 → glyoxylate + L-serine  (cytoplasm)
   Genes: YALI0E16643g

17. L-Serine:glyoxylate aminotransferase (R00588)
   glyoxylate + L-serine + 0.100504 prot_Q6C5N1 → hydroxypyruvate + L-glycine  (cytoplasm)
   Genes: YALI0E16643g

18. L-Serine:pyruvate aminotransferase (reversible) (R00585_REV)
   L-alanine + hydroxypyruvate + 0.0866942 prot_Q6C5N1 → pyruvate + L-serine  (cytoplasm)
   Genes: YALI0E16643g

19. L-Serine:pyruvate aminotransferase (R00585)
   pyruvate + L-serine + 0.864001 prot_Q6C5N1 → L-alanine + hydroxypyruvate  (cytoplasm)
   Genes: YALI0E16643g

20. L-serine deaminase (689)
   L-serine + 0.0165114 prot_Q6C6D8 → pyruvate + ammonium  (cytoplasm)
   Genes: YALI0E10307g

21. serine racemase (R00589)
   L-serine + 2.23098 prot_Q6CE17 → D-serine  (cytoplasm)
   Genes: YALI0B19360g

22. serine racemase (reversible) (R00589_REV)
   D-serine + 2.23098 prot_Q6CE17 → L-serine  (cytoplasm)
   Genes: YALI0B19360g

23. glycine C-acetyltransferase (500)
   L-2-amino-3-oxobutanoate + CoA + 0.780944 prot_standard → L-glycine + acetyl-CoA  (cytoplasm)

24. homoserine kinase (548)
   ATP + L-homoserine + 0.260022 prot_Q6C1T8 → H+_p+1 + ADP + O-phospho-L-homoserine  (cytoplasm)
   Genes: YALI0F13453g

25. threonine synthase (1041)
   H2O + O-phospho-L-homoserine + 0.00379405 prot_Q6C0N3 → phosphate + L-threonine  (cytoplasm)
   Genes: YALI0F23221g

26. threonine aldolase (1040)
   L-threonine + 0.250917 prot_Q6CG81 → acetaldehyde + L-glycine  (cytoplasm)
   Genes: YALI0A21417g

27. L-threonine deaminase (692)
   L-threonine + 0.919921 prot_Q6C6D8 → ammonium + 2-oxobutanoate  (cytoplasm)
   Genes: YALI0E10307g

28. glycine hydroxymethyltransferase (503_EXP_1)
   THF [mitochondrion] + L-serine [mitochondrion] + 0.0230039 prot_Q6C859 [cytoplasm] → 5,10-methylenetetrahydrofolate [mitochondrion] + L-glycine [mitochondrion] + H2O [mitochondrion]
   Genes: YALI0D22484g

29. glycine-cleavage complex (lipoamide) (504)
   L-glycine [mitochondrion] + H+_p+1 [mitochondrion] + lipoamide [mitochondrion] + 0.0188281 prot_Q6C340 [cytoplasm] + 0.00814758 prot_Q6C7J7 [cytoplasm] + 0.0227204 prot_Q6C8C6 [cytoplasm] + 0.0464852 prot_Q6CHE0 [cytoplasm] → CO2 [mitochondrion] + S(8)-aminomethyldihydrolipoamide [mitochondrion]
   Genes: YALI0E00242g and YALI0F02849g and YALI0D20768g and YALI0A09856g

30. glycine-cleavage system (lipoamide) (509)
   THF [mitochondrion] + S(8)-aminomethyldihydrolipoamide [mitochondrion] + 0.702061 prot_Q6C340 [cytoplasm] + 0.303806 prot_Q6C7J7 [cytoplasm] + 0.847197 prot_Q6C8C6 [cytoplasm] + 1.73334 prot_Q6CHE0 [cytoplasm] → 5,10-methylenetetrahydrofolate [mitochondrion] + ammonium [mitochondrion] + dihydrolipoamide [mitochondrion]
   Genes: YALI0E00242g and YALI0F02849g and YALI0D20768g and YALI0A09856g

31. glycine-cleavage complex (lipoamide) (505)
   NAD [mitochondrion] + dihydrolipoamide [mitochondrion] + 0.0656959 prot_Q6C340 [cytoplasm] + 0.0284289 prot_Q6C7J7 [cytoplasm] + 0.0792772 prot_Q6C8C6 [cytoplasm] + 0.162198 prot_Q6CHE0 [cytoplasm] → H+_p+1 [mitochondrion] + NADH [mitochondrion] + lipoamide [mitochondrion]
   Genes: YALI0E00242g and YALI0F02849g and YALI0D20768g and YALI0A09856g

32. glycine-cleavage complex (lipoylprotein) (506)
   L-glycine [mitochondrion] + H+_p+1 [mitochondrion] + lipoylprotein_C12H18N2O4S2R2(C2H2NOR)n [mitochondrion] + 12.0051 prot_Q6CHE0 [cytoplasm] → CO2 [mitochondrion] + S(8)-aminomethyldihydrolipoylprotein [mitochondrion]
   Genes: YALI0A09856g

33. glycine-cleavage complex (lipoylprotein) (507)
   THF [mitochondrion] + H+_p+1 [mitochondrion] + S(8)-aminomethyldihydrolipoylprotein [mitochondrion] + 20.9956 prot_Q6C340 [cytoplasm] → 5,10-methylenetetrahydrofolate [mitochondrion] + ammonium [mitochondrion] + dihydrolipoylprotein [mitochondrion]
   Genes: YALI0F02849g

34. glycine-cleavage complex (lipoylprotein) (508)
   NAD [mitochondrion] + dihydrolipoylprotein [mitochondrion] + 0.0164022 prot_Q6C8C6 [cytoplasm] → H+_p+1 [mitochondrion] + NADH [mitochondrion] + lipoylprotein_C12H18N2O4S2R2(C2H2NOR)n [mitochondrion]
   Genes: YALI0D20768g

35. glycine hydroxymethyltransferase (503_EXP_2)
   THF [mitochondrion] + L-serine [mitochondrion] + 0.0224379 prot_Q6C5P5 [cytoplasm] → 5,10-methylenetetrahydrofolate [mitochondrion] + L-glycine [mitochondrion] + H2O [mitochondrion]
   Genes: YALI0E16346g

36. L-threonine deaminase (693)
   L-threonine [mitochondrion] + 1.85515 prot_Q6CAI4 [cytoplasm] → 2-oxobutanoate [mitochondrion] + ammonium [mitochondrion]
   Genes: YALI0D02497g

37. phosphoglycerate dehydrogenase (891)
   NAD + 3-phosphoglycerate + 1.23369 prot_Q6C284 → H+_p+1 + NADH + 3-phospho-hydroxypyruvate  (cytoplasm)
   Genes: YALI0F09966g

38. phosphoserine transaminase (918)
   L-glutamate + 3-phospho-hydroxypyruvate + 0.967983 prot_Q6C2N1 → 2-oxoglutarate + 3-phospho-serine  (cytoplasm)
   Genes: YALI0F06468g

39. phosphoserine phosphatase (L-serine) (917)
   H2O + 3-phospho-serine + 0.0823074 prot_Q6CDX6 → phosphate + L-serine  (cytoplasm)
   Genes: YALI0B20438g